One subsystem of AGORA2 Eisenbergiella nov ERR2221178, a genome-scale metabolic model of Eisenbergiella nov ERR2221178, version 2.01: 4 reactions and 53 genes.

- H2O + Lactose -> D-Galactose + D-glucose in the cytosol. b-galactosidase (EC 3.2.1.23), encoded by ERR2221178.contigs.RAST.CDS.1188 or ERR2221178.contigs.RAST.CDS.906 or ERR2221178.contigs.RAST.CDS.4830 or ERR2221178.contigs.RAST.CDS.2250 or ERR2221178.contigs.RAST.CDS.2429 or ERR2221178.contigs.RAST.CDS.2576 or ERR2221178.contigs.RAST.CDS.1242 or ERR2221178.contigs.RAST.CDS.4861 or ERR2221178.contigs.RAST.CDS.385 or ERR2221178.contigs.RAST.CDS.307 or ERR2221178.contigs.RAST.CDS.6747 or ERR2221178.contigs.RAST.CDS.4862 or ERR2221178.contigs.RAST.CDS.967 or ERR2221178.contigs.RAST.CDS.3560 or ERR2221178.contigs.RAST.CDS.2851 or ERR2221178.contigs.RAST.CDS.2513 or ERR2221178.contigs.RAST.CDS.4485 or ERR2221178.contigs.RAST.CDS.3027 or ERR2221178.contigs.RAST.CDS.3068 or ERR2221178.contigs.RAST.CDS.4712 or ERR2221178.contigs.RAST.CDS.3070 or ERR2221178.contigs.RAST.CDS.2510 or ERR2221178.contigs.RAST.CDS.3208 or ERR2221178.contigs.RAST.CDS.3076 or ERR2221178.contigs.RAST.CDS.4754 or ERR2221178.contigs.RAST.CDS.748 or ERR2221178.contigs.RAST.CDS.6745 or ERR2221178.contigs.RAST.CDS.6470 or ERR2221178.contigs.RAST.CDS.1604 or ERR2221178.contigs.RAST.CDS.5966 or ERR2221178.contigs.RAST.CDS.1165 or ERR2221178.contigs.RAST.CDS.6250 or ERR2221178.contigs.RAST.CDS.3069 or ERR2221178.contigs.RAST.CDS.5711 or ERR2221178.contigs.RAST.CDS.6368 or ERR2221178.contigs.RAST.CDS.6152 or ERR2221178.contigs.RAST.CDS.4783 or ERR2221178.contigs.RAST.CDS.1262 or ERR2221178.contigs.RAST.CDS.3066 or ERR2221178.contigs.RAST.CDS.6468 or ERR2221178.contigs.RAST.CDS.1159 or ERR2221178.contigs.RAST.CDS.550 or ERR2221178.contigs.RAST.CDS.6180 or ERR2221178.contigs.RAST.CDS.3209 or ERR2221178.contigs.RAST.CDS.4312 or ERR2221178.contigs.RAST.CDS.6467 or ERR2221178.contigs.RAST.CDS.4495 or ERR2221178.contigs.RAST.CDS.1835. MetaNetX MNXR93705.
- ATP + D-Galactose -> ADP + D-galactopyranose 1-phosphate + H+ in the cytosol. Galactokinase (EC 2.7.1.6), encoded by ERR2221178.contigs.RAST.CDS.2666 or ERR2221178.contigs.RAST.CDS.1420. MetaNetX MNXR32659.
- D-galactopyranose 1-phosphate + H+ + UTP <-> Diphosphate + UDP-D-galactose(2-) in the cytosol. Galactose-1-Phosphate Uridylyltransferase (EC 2.7.7.10, 2.7.7.64), encoded by ERR2221178.contigs.RAST.CDS.2667. Rhea 14212; KEGG R00502; MetaNetX MNXR100014.
- UDPglucose <-> UDP-D-galactose(2-) in the cytosol. UDPglucose 4-Epimerase (EC 5.1.3.2), encoded by ERR2221178.contigs.RAST.CDS.6531 or ERR2221178.contigs.RAST.CDS.4161. KEGG R00291; MetaNetX MNXR105057.

Subsystem: Galactose metabolism